pair4_20-220GAP (csiro/PLUM): Threonine and Lysine Metabolism
Organism: Pseudomonas aeruginosa PAO1
12 reactions and 18 genes.
The model file names no subsystems; reactions are grouped by the subsystem or pathway that their identifiers have in BiGG, VMH, KEGG or MetaCyc, so a group may be only a fragment of its pathway.

1. aspartate-semialdehyde dehydrogenase (ASAD), EC 1.2.1.11
   L-Aspartate 4-semialdehyde + NADP+ + Phosphate ⇌ 4-Phospho-L-aspartate + H+ + NADPH  (cytosol)
   Genes: PA3116 or asd

2. aspartate kinase (ASPK), EC 2.7.2.4
   L-Aspartate + ATP ⇌ 4-Phospho-L-aspartate + ADP  (cytosol)
   Genes: lysC

3. dihydrodipicolinate synthase (DHDPS)
   L-Aspartate 4-semialdehyde + Pyruvate → 2,3-Dihydrodipicolinate + 2 H2O + H+  (cytosol)
   Genes: PA4188 or PA1254 or PA0223 or dapA

4. dihydrodipicolinate reductase (NADPH) (DHDPRy), EC 1.3.1.26
   2,3-Dihydrodipicolinate + H+ + NADPH → NADP+ + 2,3,4,5-Tetrahydrodipicolinate  (cytosol)
   Genes: dapB

5. homoserine kinase (HSK), EC 2.7.1.39
   ATP + L-Homoserine → ADP + H+ + O-Phospho-L-homoserine  (cytosol)
   Genes: thrB or thrH

6. threonine synthase (THRS), EC 4.2.3.1
   H2O + O-Phospho-L-homoserine → Phosphate + L-Threonine  (cytosol)
   Genes: thrC

7. threonine aldolase (THRA), EC 4.1.2.48, 4.1.2.5
   L-Threonine ⇌ Acetaldehyde + Glycine  (cytosol)
   Genes: ltaA or PA0902

8. succinyl-diaminopimelate desuccinylase (SDPDS), EC 3.5.1.18
   H2O + N-Succinyl-LL-2,6-diaminoheptanedioate → LL-2,6-Diaminoheptanedioate + Succinate  (cytosol)
   Genes: dapE

9. diaminopimelate epimerase (DAPE), EC 5.1.1.7
   LL-2,6-Diaminoheptanedioate ⇌ meso-2,6-Diaminoheptanedioate  (cytosol)
   Genes: dapF

10. diaminopimelate decarboxylase (DAPDC), EC 4.1.1.20
   meso-2,6-Diaminoheptanedioate + H+ → CO2 + L-Lysine  (cytosol)
   Genes: lysA

11. lysine decarboxylase (LYSDC), EC 4.1.1.18
   H+ + L-Lysine → 1,5-Diaminopentane + CO2  (cytosol)
   Genes: ldcA

12. succinyldiaminopimelate transaminase (SDPTA), EC 2.6.1.17
   2-Oxoglutarate + N-Succinyl-LL-2,6-diaminoheptanedioate ⇌ L-Glutamate + N-Succinyl-2-L-amino-6-oxoheptanedioate  (cytosol)
   Genes: PA3659

Genes: PA3116, asd, lysC, lysA, dapF, dapB, PA4188, PA1254, PA0223, dapA, thrB, thrH, ldcA, dapE, PA3659, ltaA, PA0902, thrC